EMBL GEMs Bacillus rubiinfantis: Cofactor and Prosthetic Group Biosynthesis
Organism: Bacillus rubiinfantis
90 reactions and 77 genes.
The model file names no subsystems; reactions are grouped by the subsystem or pathway that their identifiers have in BiGG, VMH, KEGG or MetaCyc, so a group may be only a fragment of its pathway.

- Apoprotein + CoA => Acyl carrier protein + H+ + Adenosine 3',5'-bisphosphate in the cytosol. Acyl-carrier protein synthase (EC 2.7.8.7), encoded by WP_042357645.1.
- Chorismate + L-Glutamine => 4-amino-4-deoxychorismate + L-Glutamate in the cytosol. 4-amino-4-deoxychorismate synthase (EC 2.6.1.85), no gene assigned.
- 4-amino-4-deoxychorismate => 4-Aminobenzoate + H+ + Pyruvate in the cytosol. 4-aminobenzoate synthase (EC 4.1.3.38), encoded by WP_042354968.1.
- Glyceraldehyde 3-phosphate + H+ + Pyruvate => CO2 + 1-deoxy-D-xylulose 5-phosphate in the cytosol. 1-deoxy-D-xylulose 5-phosphate synthase (EC 2.2.1.7), encoded by WP_042355099.1.
- 1-deoxy-D-xylulose 5-phosphate + H+ + NADPH => 2-C-methyl-D-erythritol 4-phosphate + NADP+ in the cytosol. 1-deoxy-D-xylulose reductoisomerase (EC 1.1.1.267), encoded by WP_042356238.1.
- 2-C-methyl-D-erythritol 4-phosphate + CTP + H+ => 4-(cytidine 5'-diphospho)-2-C-methyl-D-erythritol + Diphosphate in the cytosol. 2-C-methyl-D-erythritol 4-phosphate cytidylyltransferase (EC 2.7.7.60), encoded by WP_042353733.1.
- 4-(cytidine 5'-diphospho)-2-C-methyl-D-erythritol + ATP => 2-phospho-4-(cytidine 5'-diphospho)-2-C-methyl-D-erythritol + ADP + H+ in the cytosol. 4-(cytidine 5'-diphospho)-2-C-methyl-D-erythritol kinase (EC 2.7.1.148), encoded by WP_042354626.1.
- 2-phospho-4-(cytidine 5'-diphospho)-2-C-methyl-D-erythritol => 2-C-methyl-D-erythritol 2,4-cyclodiphosphate + CMP in the cytosol. 2-C-methyl-D-erythritol 2,4-cyclodiphosphate synthase (EC 4.6.1.12), encoded by WP_042353732.1.
- 2-C-methyl-D-erythritol 2,4-cyclodiphosphate + NADH => 1-hydroxy-2-methyl-2-(E)-butenyl 4-diphosphate + H2O + NAD+ in the cytosol. 2C-methyl-D-erythritol 2,4 cyclodiphosphate dehydratase, encoded by WP_042355036.1 or WP_042355562.1.
- H+ + 1-hydroxy-2-methyl-2-(E)-butenyl 4-diphosphate + NADH => Dimethylallyl diphosphate + H2O + NAD+ in the cytosol. 1-hydroxy-2-methyl-2-(E)-butenyl 4-diphosphate reductase (dmpp) (EC 1.17.1.2), encoded by WP_042355027.1 or WP_042355253.1.
- Dimethylallyl diphosphate + Isopentenyl diphosphate => Geranyl diphosphate + Diphosphate in the cytosol. Dimethylallyltranstransferase (EC 2.5.1.1), encoded by WP_042355098.1.
- Geranyl diphosphate + Isopentenyl diphosphate => Farnesyl diphosphate + Diphosphate in the cytosol. Geranyltranstransferase (EC 2.5.1.10), encoded by WP_042355098.1.
- Farnesyl diphosphate + H2O + Protoheme => Heme O + Diphosphate in the cytosol. Heme O synthase (EC 2.5.1.-), encoded by WP_082193050.1.
- Farnesyl diphosphate + 5 Isopentenyl diphosphate => All-trans-Octaprenyl diphosphate + 5 Diphosphate in the cytosol. Octaprenyl pyrophosphate synthase (EC 2.5.1.90), no gene assigned.
- 1,4-Dihydroxy-2-naphthoate + All-trans-Octaprenyl diphosphate => 2-Demethylmenaquinone 8 + CO2 + H+ + Diphosphate in the cytosol. 1,4-dihydroxy-2-naphthoate octaprenyltransferase, no gene assigned.
- Isopentenyl diphosphate <=> Dimethylallyl diphosphate in the cytosol. Isopentenyl-diphosphate D-isomerase (EC 5.3.3.2), encoded by WP_042355254.1.
- H+ + 1-hydroxy-2-methyl-2-(E)-butenyl 4-diphosphate + NADH => H2O + Isopentenyl diphosphate + NAD+ in the cytosol. 1-hydroxy-2-methyl-2-(E)-butenyl 4-diphosphate reductase (ipdp) (EC 1.17.1.2), encoded by WP_042355027.1 or WP_042355253.1.
- ATP + Dihydropteroate + L-Glutamate => ADP + 7,8-Dihydrofolate + H+ + Phosphate in the cytosol. Dihydrofolate synthase (EC 6.3.2.17), encoded by WP_042354887.1 or WP_042354895.1.
- 7,8-Dihydrofolate + H+ + NADPH <=> NADP+ + 5,6,7,8-Tetrahydrofolate in the cytosol. Dihydrofolate reductase (EC 1.5.1.3), encoded by WP_042355355.1.
- ATP + L-Glutamate + TRNA (Glu) => AMP + L-Glutamyl-tRNA(Glu) + Diphosphate in the cytosol. Glutamyl-tRNA synthetase (EC 6.1.1.24), encoded by WP_042353731.1.
- L-Glutamyl-tRNA(Glu) + H+ + NADPH => L-Glutamate 1-semialdehyde + NADP+ + TRNA (Glu) in the cytosol. Glutamyl-tRNA reductase (EC 1.2.1.70), encoded by WP_042354878.1.
- L-Glutamate 1-semialdehyde <=> 5-Amino-4-oxopentanoate in the cytosol. Glutamate-1-semialdehyde aminotransferase (EC 5.4.3.8), encoded by WP_042354883.1 or WP_082193333.1.
- 2 5-Amino-4-oxopentanoate => H+ + 2 H2O + Porphobilinogen in the cytosol. Porphobilinogen synthase (EC 4.2.1.24), encoded by WP_042354882.1.
- H2O + 4 Porphobilinogen => Hydroxymethylbilane + 4 Ammonium in the cytosol. Hydroxymethylbilane synthase (EC 4.3.1.8), encoded by WP_042354880.1.
- Hydroxymethylbilane => H2O + Uroporphyrinogen III in the cytosol. Uroporphyrinogen-III synthase (EC 4.2.1.75), encoded by WP_042354881.1.
- 2 S-Adenosyl-L-methionine + Uroporphyrinogen III => 2 S-Adenosyl-L-homocysteine + Dihydrosirohydrochlorin + H+ in the cytosol. Uroporphyrinogen methyltransferase (EC 2.1.1.107), encoded by WP_042354881.1.
- Dihydrosirohydrochlorin + NAD+ => H+ + NADH + Sirohydrochlorin in the cytosol. Sirohydrochlorin dehydrogenase (NAD) (EC 1.3.1.76), encoded by WP_042355889.1.
- Fe2+ + Sirohydrochlorin => 3 H+ + Siroheme in the cytosol. Sirohydrochlorin ferrochelatase (EC 4.99.1.4), encoded by WP_042355889.1.
- 4 H+ + Uroporphyrinogen III => 4 CO2 + Coproporphyrinogen III in the cytosol. Uroporphyrinogen decarboxylase (uroporphyrinogen III) (EC 4.1.1.37), encoded by WP_042356538.1.
- Coproporphyrinogen III + 2 H+ + O2 => 2 CO2 + 2 H2O + Protoporphyrinogen IX in the cytosol. Coproporphyrinogen oxidase (O2 required) (EC 1.3.3.3), encoded by WP_042355001.1 or WP_042356558.1.
- 1.5 O2 + Protoporphyrinogen IX => 3 H2O + Protoporphyrin in the cytosol. Protoporphyrinogen oxidase (aerobic) (EC 1.3.3.4), encoded by WP_042354383.1 or WP_042356536.1.
- Fe2+ + Protoporphyrin => 2 H+ + Protoheme in the cytosol. Ferrochelatase (EC 4.99.1.1), no gene assigned.
- 2-Demethylmenaquinol 8 + S-Adenosyl-L-methionine => S-Adenosyl-L-homocysteine + H+ + Menaquinol 8 in the cytosol. S-adenosylmethione:2-demthylmenaquinole methyltransferase (menaquinone 8) (EC 2.1.1.163), no gene assigned.
- 5-Amino-6-(5'-phosphoribosylamino)uracil + H+ + NADPH => 5-Amino-6-(5'-phosphoribitylamino)uracil + NADP+ in the cytosol. 5-amino-6-(5-phosphoribosylamino)uracil reductase (EC 1.1.1.193), encoded by WP_042356023.1.
- 5-Amino-6-(5'-phosphoribitylamino)uracil + H2O => 4-(1-D-Ribitylamino)-5-aminouracil + Phosphate in the cytosol. Pyrimidine phosphatase (EC 3.1.3.-), no gene assigned.
- 4-(1-D-Ribitylamino)-5-aminouracil + 3,4-dihydroxy-2-butanone 4-phosphate => 6,7-Dimethyl-8-(1-D-ribityl)lumazine + 2 H2O + Phosphate in the cytosol. Riboflavin synthase (EC 2.5.1.78), encoded by WP_042356020.1 or (WP_042356020.1 and WP_042356022.1).
- 2 6,7-Dimethyl-8-(1-D-ribityl)lumazine => 4-(1-D-Ribitylamino)-5-aminouracil + Riboflavin in the cytosol. Riboflavin synthase (EC 2.5.1.9), encoded by WP_042356020.1 and WP_042356022.1.
- ATP + Riboflavin => ADP + FMN + H+ in the cytosol. Riboflavin kinase (EC 2.7.1.26), encoded by WP_042355596.1 or WP_042356229.1.
- ATP + FMN + H+ => FAD + Diphosphate in the cytosol. FMN adenylyltransferase (EC 2.7.7.2), encoded by WP_042355596.1 or WP_042356229.1.
- FMN + H+ + NADH => Reduced FMN + NAD+ in the cytosol. FMN reductase (EC 1.5.1.42), encoded by WP_042355711.1.
- L-Aspartate + H+ => Beta-Alanine + CO2 in the cytosol. Aspartate 1-decarboxylase (EC 4.1.1.15), encoded by WP_042355293.1.
- Beta-Alanine + ATP + (R)-Pantoate => AMP + H+ + (R)-Pantothenate + Diphosphate in the cytosol. Pantothenate synthase (EC 6.3.2.1), encoded by WP_042355292.1.
- ATP + (R)-Pantothenate => D-4'-Phosphopantothenate + ADP + H+ in the cytosol. Pantothenate kinase (EC 2.7.1.33), encoded by WP_042354648.1.
- GTP + H2O => Cyclic pyranopterin monophosphate + Diphosphate in the cytosol. Cyclic pyranopterin monophosphate synthase (EC 4.1.99.18), no gene assigned.
- Cyclic pyranopterin monophosphate + Cu2+ + 2 MoaD Protein with thiocarboxylate => 5 H+ + 2 MoaD Protein with carboxylate + Molybdopterin in the cytosol. Molybdopterin synthase, encoded by WP_042354423.1 and WP_042354460.1.
- ATP + H+ + MoaD Protein with carboxylate => MoaD Protein with bound AMP + Diphosphate in the cytosol. Molybdopterin synthase sulfurylase, no gene assigned.
- IscS with bound sulfur + MoaD Protein with bound AMP + NADH => AMP + IscS sulfur acceptor protein + MoaD Protein with thiocarboxylate + NAD+ in the cytosol. MoaD sulfuration (nadh, assumed), encoded by WP_042354423.1 and WP_042354958.1.
- L-Cysteine + IscS sulfur acceptor protein => L-Alanine + IscS with bound sulfur in the cytosol. ISC Cysteine desulfuration, encoded by WP_042354958.1.
- L-Alanine + Pyridoxal 5'-phosphate => Pyridoxamine 5'-phosphate + Pyruvate in the cytosol. Alanine transaminase, no gene assigned.
- H2O + Pyridoxamine 5'-phosphate => Phosphate + Pyridoxamine in the cytosol. Hypothetical enyme (EC 3.1.3.74), encoded by WP_042353886.1.
- ATP + Pyridoxamine => ADP + H+ + Pyridoxamine 5'-phosphate in the cytosol. Pyridoxamine kinase (EC 2.7.1.35), no gene assigned.
- H2O + O2 + Pyridoxamine 5'-phosphate => Hydrogen peroxide + Ammonium + Pyridoxal 5'-phosphate in the cytosol. Pyridoxamine 5'-phosphate oxidase (EC 1.4.3.5), encoded by WP_042356771.1.
- ATP + H+ + Molybdopterin => Adenylated molybdopterin + Diphosphate in the cytosol. Molybdopterin adenylyltransferase (EC 2.7.7.75), encoded by WP_042354799.1.
- Molybdenum cofactor + Adenylated molybdopterin => AMP + Bis-molybdenum cofactor + Cu2+ in the cytosol. Bis-molybdenum cofactor synthase, encoded by WP_042354424.1 or WP_042356497.1.
- Bis-molybdenum cofactor + GTP + H+ => Bis-molybdopterin mono-guanine dinucleotide + Diphosphate in the cytosol. Bis-molybdopterin guanine dinucleotide synthase (single GDP), encoded by WP_042354431.1.
- Bis-molybdopterin mono-guanine dinucleotide + GTP + H+ => Bis-molybdopterin guanine dinucleotide + Diphosphate in the cytosol. Bis-molybdopterin guanine dinucleotide synthase, encoded by WP_042354431.1.
- 2 H+ + Molybdate + Adenylated molybdopterin => AMP + Cu2+ + H2O + Molybdenum cofactor in the cytosol. Molybdenum cofactor synthase, encoded by WP_042354424.1 or WP_042356497.1.
- D-Ribulose 5-phosphate => 3,4-dihydroxy-2-butanone 4-phosphate + Formate + H+ in the cytosol. 3,4-Dihydroxy-2-butanone-4-phosphate synthase (EC 4.1.99.12), encoded by WP_042356021.1.
- FAD + H+ + NADH => FADH2 + NAD+ in the cytosol. FAD reductase (EC 1.5.1.45), encoded by WP_042355594.1.
- Oxidized glutathione + H+ + NADPH <=> 2 Reduced glutathione + NADP+ in the cytosol. Glutathione oxidoreductase (EC 1.8.1.7), no gene assigned.
- GTP + H2O => 2-Amino-4-hydroxy-6-(erythro-1,2,3-trihydroxypropyl)dihydropteridine triphosphate + Formate + H+ in the cytosol. GTP cyclohydrolase I (EC 3.5.4.16), encoded by WP_042355262.1.
- 2-Amino-4-hydroxy-6-(erythro-1,2,3-trihydroxypropyl)dihydropteridine triphosphate + H2O => Dihydroneopterin monophosphate + H+ + Diphosphate in the cytosol. Dihydroneopterin triphosphate pyrophosphatase (EC 3.6.1.67), encoded by WP_042355235.1 or WP_082193048.1.
- Dihydroneopterin monophosphate + H2O => Dihydroneopterin + Phosphate in the cytosol. Dihydroneopterin monophosphate dephosphorylase (EC 3.6.1.-), encoded by WP_031540539.1 or WP_042355235.1 or WP_082193048.1.
- ATP + GTP => AMP + Guanosine 3'-diphosphate 5'-triphosphate + H+ in the cytosol. GTP diphosphokinase (EC 2.7.6.5), encoded by WP_042354948.1 or WP_042356462.1.
- Guanosine 3'-diphosphate 5'-triphosphate + H2O => GTP + Diphosphate in the cytosol. Guanosine 3'-diphosphate 5'-triphosphate 3'-diphosphatase (EC 3.1.7.2), no gene assigned.
- 4-Methyl-5-(2-hydroxyethyl)-thiazole + ATP => 4-Methyl-5-(2-phosphoethyl)-thiazole + ADP + H+ in the cytosol. Hydroxyethylthiazole kinase (EC 2.7.1.50), encoded by WP_082193209.1.
- 2-Methyl-4-amino-5-hydroxymethylpyrimidine diphosphate + 4-Methyl-5-(2-phosphoethyl)-thiazole + H+ => Diphosphate + Thiamin monophosphate in the cytosol. Thiamine-phosphate diphosphorylase (EC 2.5.1.3), encoded by WP_082193260.1.
- ATP + Thiamin monophosphate => ADP + Thiamine diphosphate in the cytosol. Thiamine-phosphate kinase (EC 2.7.4.16), no gene assigned.
- 4-Amino-5-hydroxymethyl-2-methylpyrimidine + ATP => 4-Amino-2-methyl-5-phosphomethylpyrimidine + ADP + H+ in the cytosol. Hydroxymethylpyrimidine kinase (ATP) (EC 2.7.1.49), encoded by WP_042354437.1 or WP_042355910.1.
- 4-Amino-2-methyl-5-phosphomethylpyrimidine + ATP => 2-Methyl-4-amino-5-hydroxymethylpyrimidine diphosphate + ADP in the cytosol. Phosphomethylpyrimidine kinase (EC 2.7.4.7), encoded by WP_042354437.1 or WP_042355910.1.
- 2-Methyl-4-amino-5-hydroxymethylpyrimidine diphosphate + H2O => 4-Amino-2-methyl-5-phosphomethylpyrimidine + H+ + Phosphate in the cytosol. 2-Methyl-4-amino-5-hydroxymethylpyrimidine diphosphatase, encoded by WP_042356024.1.
- Chorismate <=> Isochorismate in the cytosol. Isochorismate synthase (EC 5.4.4.2), encoded by WP_042354695.1.
- 3-Methyl-2-oxobutanoate + H2O + 5,10-Methylenetetrahydrofolate => 2-Dehydropantoate + 5,6,7,8-Tetrahydrofolate in the cytosol. 3-methyl-2-oxobutanoate hydroxymethyltransferase (EC 2.1.2.11), encoded by WP_042355291.1.
- 2-Dehydropantoate + H+ + NADPH => NADP+ + (R)-Pantoate in the cytosol. 2-dehydropantoate 2-reductase (EC 1.1.1.169), encoded by WP_042356348.1.
- H2O + NAD+ => AMP + 2 H+ + NMN in the cytosol. NAD diphosphatase (EC 3.6.1.9), encoded by WP_042357548.1.
- ATP + H+ + NMN => NAD+ + Diphosphate in the cytosol. Nicotinamide-nucleotide adenylyltransferase (EC 2.7.7.18), encoded by WP_042354987.1.
- ATP + NAD+ => ADP + H+ + NADP+ in the cytosol. NAD kinase (EC 2.7.1.23), encoded by WP_042356461.1.
- H2O + NADP+ => NAD+ + Phosphate in the cytosol. NADP phosphatase (EC 3.1.3.-), no gene assigned.
- ATP + Deamino-NAD+ + Ammonium => AMP + H+ + NAD+ + Diphosphate in the cytosol. NAD synthase (nh3) (EC 6.3.1.5), encoded by WP_042353934.1.
- H2O + Nicotinamide => Nicotinate + Ammonium in the cytosol. Nicotinamidase (EC 3.5.1.19), encoded by WP_042357534.1.
- N-((R)-4-Phosphopantothenoyl)-L-cysteine + H+ => CO2 + Pantetheine 4'-phosphate in the cytosol. Phosphopantothenoylcysteine decarboxylase (EC 4.1.1.36), encoded by WP_042356297.1.
- ATP + H+ + Pantetheine 4'-phosphate => Dephospho-CoA + Diphosphate in the cytosol. Pantetheine-phosphate adenylyltransferase (EC 2.7.7.3), encoded by WP_042356360.1.
- ATP + Dephospho-CoA => ADP + CoA + H+ in the cytosol. Dephospho-CoA kinase (EC 2.7.1.24), encoded by WP_042354824.1.
- ATP + N Ribosylnicotinamide C11H15N2O5 => ADP + H+ + NMN in the cytosol. Ribosylnicotinamide kinase (EC 2.7.1.22), encoded by WP_042356618.1.
- 2-Succinyl-6-hydroxy-2,4-cyclohexadiene-1-carboxylate => H2O + O-Succinylbenzoate in the cytosol. O-succinylbenzoate-CoA synthase (EC 4.2.1.113), encoded by WP_042354194.1.
- ATP + CoA + O-Succinylbenzoate => AMP + Diphosphate + O-Succinylbenzoyl-CoA in the cytosol. O-succinylbenzoate-CoA ligase (EC 6.2.1.26), encoded by WP_042354699.1.
- O-Succinylbenzoyl-CoA => CoA + 1,4-Dihydroxy-2-naphthoate in the cytosol. Naphthoate synthase (EC 4.1.3.36), encoded by WP_042354698.1.
- 2 [4Fe-4S] iron-sulfur cluster + 2 H+ + Hydrogen peroxide => 2 [3Fe-4S] damaged iron-sulfur cluster + 2 Fe3+ + 2 H2O in the cytosol. Iron-sulfur cluster damage (peroxide, spontaneous), spontaneous (no gene).
- [3Fe-4S] damaged iron-sulfur cluster + Fe2+ => [4Fe-4S] iron-sulfur cluster in the cytosol. Iron-sulfur cluster repair, encoded by WP_042356498.1.
- 2 [4Fe-4S] iron-sulfur cluster + 2 H+ + 2 Nitric oxide => 2 [3Fe-4S] damaged iron-sulfur cluster + 2 Fe3+ + H2O + Nitrous oxide in the cytosol. Iron-sulfur cluster damage (nitrous oxide, spontaneous), spontaneous (no gene).